AGORA2 Salmonella enterica subsp enterica serovar Agona str 43 E 09: Pentose phosphate pathway
Organism: Salmonella enterica subsp enterica serovar Agona str 43 E 09
30 reactions and 54 genes.

1. 5-dehydro-D-gluconate reductase (5DGLCNR), EC 1.1.1.69
   5-Dehydro-D-gluconate + H+ + NADPH ⇌ D-gluconate + NADP+  (cytosol)
   Genes: (SA43_RS25920 or SA43_RS19075) or (WP_000125688.1 or WP_000998688.1)

2. D-Glucono-1,5-lactone lactonohydrolase (G15LACH), EC 3.1.1.17
   Gluconolactone + H2O ⇌ D-gluconate + H+  (cytosol)
   Genes: WP_000210991.1

3. Gluconate dehydratase (GLCND), EC 4.2.1.39
   D-gluconate → 2-Dehydro-3-deoxy-D-gluconate + H2O  (cytosol)
   Genes: WP_001273722.1 or SA43_RS14265

4. gluconokinase (GNK), EC 2.7.1.12
   ATP + D-gluconate → 6-Phospho-D-gluconate + ADP + H+  (cytosol)
   Genes: (SA43_RS25930 or WP_000108340.1 or SA43_RS15010) or (SA43_RS25930 or SA43_RS15010 or WP_000108340.1)

5. 6-phosphogluconate dehydratase (EDD), EC 4.2.1.12
   6-Phospho-D-gluconate → 2-Dehydro-3-deoxy-D-gluconate 6-phosphate + H2O  (cytosol)
   Genes: 1265670.3.2429_2.peg

6. 2-dehydro-3-deoxy-phosphogluconate aldolase (EDA), EC 4.1.2.14
   2-Dehydro-3-deoxy-D-gluconate 6-phosphate → Glyceraldehyde 3-phosphate + Pyruvate  (cytosol)

7. Transaldolase (TALA), EC 2.2.1.2
   Glyceraldehyde 3-phosphate + Sedoheptulose 7-phosphate ⇌ D-Erythrose 4-phosphate + D-Fructose 6-phosphate  (cytosol)
   Genes: 1265670.3.2065_41.peg or 1265670.3.4350_41.peg

8. Sedoheptulose 1,7-bisphosphate D-glyceraldehyde-3-phosphate-lyase (FBA3), EC 4.1.2.13
   Sedoheptulose 1,7-bisphosphate ⇌ Dihydroxyacetone phosphate + D-Erythrose 4-phosphate  (cytosol)
   Genes: SA43_RS10985 or SA43_RS21975

9. Transketolase (TKT2), EC 2.2.1.1
   D-Erythrose 4-phosphate + D-xylulose 5-phosphate(2-) ⇌ D-Fructose 6-phosphate + Glyceraldehyde 3-phosphate  (cytosol)
   Genes: 1265670.3.119_43.peg or 1265670.3.120_44.peg or 1265670.3.2066_42.peg or 1265670.3.928_42.peg

10. D-xylulose-5-phosphate:thiamin diphosphate glycolaldehydetransferase (TDPGAT)
   H+ + Thiamine diphosphate + D-xylulose 5-phosphate(2-) ⇌ alpha,beta-Dihydroxyethyl-ThDP + Glyceraldehyde 3-phosphate  (cytosol)
   Genes: WP_000006778.1

11. Transketolase (TKT1), EC 2.2.1.1
   alpha-D-Ribose 5-phosphate + D-xylulose 5-phosphate(2-) ⇌ Glyceraldehyde 3-phosphate + Sedoheptulose 7-phosphate  (cytosol)
   Genes: 1265670.3.119_43.peg or 1265670.3.120_44.peg or 1265670.3.2066_42.peg or 1265670.3.928_42.peg

12. ATPSedoheptulose 7-phosphate 1-phosphotransferase (PFK_3), EC 2.7.1.11
   ATP + Sedoheptulose 7-phosphate → ADP + H+ + Sedoheptulose 1,7-bisphosphate  (cytosol)
   Genes: SA43_RS23670

13. Phosphogluconate Dehydrogenase (GND), EC 1.1.1.351, 1.1.1.44
   6-Phospho-D-gluconate + NADP+ → CO2 + NADPH + D-ribulose 5-phosphate(2-)  (cytosol)
   Genes: 1265670.3.3433_18.peg

14. Ribulose 5-Phosphate 3-Epimerase (RPE), EC 5.1.3.1
   D-ribulose 5-phosphate(2-) ⇌ D-xylulose 5-phosphate(2-)  (cytosol)
   Genes: (SA43_RS24015 or SA43_RS27680 or WP_000816286.1) or (SA43_RS22250 or WP_001747576.1)

15. Ribose-5-Phosphate Isomerase (RPI), EC 5.3.1.6
   alpha-D-Ribose 5-phosphate ⇌ D-ribulose 5-phosphate(2-)  (cytosol)
   Genes: SA43_RS10960 or WP_000189741.1

16. Deoxyribokinase (DRBK), EC 2.7.1.15
   ATP + 2-deoxy-D-ribose → 2-deoxy-D-ribose 5-phosphate(2-) + ADP + H+  (cytosol)
   Genes: SA43_RS13770 or WP_000844730.1 or WP_000350272.1 or SA43_RS24595 or WP_001520529.1

17. Deoxyribose-Phosphate Aldolase (DRPA), EC 4.1.2.4
   2-deoxy-D-ribose 5-phosphate(2-) → Acetaldehyde + Glyceraldehyde 3-phosphate  (cytosol)

18. 2-Deoxy-D-Ribose 1-Phosphate 1, 5-Phosphomutase Ec:5.4.2.7 (r0570)
   2-Deoxy-D-ribose 1-phosphate ⇌ 2-deoxy-D-ribose 5-phosphate(2-)  (cytosol)
   Genes: (SA43_RS26570 or WP_000816454.1) or SA43_RS12990

19. glucose 6-phosphate dehydrogenase (G6PDH2)
   D-Glucose 6-phosphate + NADP+ → 6-phospho-D-glucono-1,5-lactone + H+ + NADPH  (cytosol)
   Genes: SA43_RS17815 or (WP_000301711.1 or WP_000240837.1)

20. 6-Phosphogluconolactonase (PGL), EC 3.1.1.31
   6-phospho-D-glucono-1,5-lactone + H2O → 6-Phospho-D-gluconate + H+  (cytosol)
   Genes: 1265670.3.2261_32.peg

21. Glucose dehydrogenase (ubiquinone-8 as acceptor), periplasmatic (GLCDepp)
   D-glucose [periplasm] + H2O [periplasm] + Ubiquinone-8 [cytosol] → D-gluconate [periplasm] + H+ [periplasm] + Ubiquinol-8 [cytosol]

22. ATP:Sedoheptulose 1-Phosphotransferase (HMR_9800), EC 2.7.1.3
   Sedoheptulose + ATP ⇌ Sedoheptulose 1-phosphate + ADP + H+  (cytosol)
   Genes: SA43_RS22925

23. L-idonate 5-dehydrogenase (IDOND), EC 1.1.1.264
   5-Dehydro-D-gluconate + H+ + NADH ⇌ L-Idonate + NAD+  (cytosol)
   Genes: (WP_001131634.1 or SA43_RS19065 or SA43_RS25925 or WP_000453362.1) or (SA43_RS25925 or WP_000453362.1 or WP_001131634.1 or SA43_RS19065)

24. L-indonate 5-dehydrogenase (NADP) (IDOND2), EC 1.1.1.264
   5-Dehydro-D-gluconate + H+ + NADPH → L-Idonate + NADP+  (cytosol)
   Genes: (SA43_RS19065 or WP_001131634.1 or WP_000453362.1 or SA43_RS25925) or (SA43_RS19065 or WP_001131634.1 or WP_000453362.1 or SA43_RS25925)

25. Phosphopentomutase (PPM), EC 5.4.2.-, 5.4.2.2, 5.4.2.7
   alpha-D-Ribose 1-phosphate ⇌ alpha-D-Ribose 5-phosphate  (cytosol)
   Genes: (WP_000816454.1 or SA43_RS26570) or SA43_RS12990

26. Phosphoribosylpyrophosphate Synthetase (PRPPS), EC 2.7.6.1
   ATP + alpha-D-Ribose 5-phosphate ⇌ AMP + H+ + 5-Phospho-alpha-D-ribose 1-diphosphate  (cytosol)
   Genes: (WP_001518537.1 or SA43_RS18285) or WP_000226841.1

27. Ribokinase (RBK), EC 2.7.1.15
   ATP + D-ribose → ADP + H+ + alpha-D-Ribose 5-phosphate  (cytosol)
   Genes: SA43_RS24595 or WP_000350272.1 or WP_000844730.1 or SA43_RS13770 or WP_001520529.1

28. D-Ribulokinase (RBK_D), EC 2.7.1.47
   ATP + D-ribulose → ADP + H+ + D-ribulose 5-phosphate(2-)  (cytosol)
   Genes: (WP_000951827.1 or SA43_RS11855) or (WP_001182167.1 or SA43_RS21945)

29. L-ribulokinase (L-ribulose) (RBK_L1), EC 2.7.1.16
   ATP + L-Ribulose → ADP + H+ + L-Ribulose 5-phosphate  (cytosol)
   Genes: SA43_RS11855 or WP_000951827.1

30. Xylulokinase (XYLK), EC 2.7.1.17
   ATP + D-xylulose → ADP + H+ + D-xylulose 5-phosphate(2-)  (cytosol)
   Genes: SA43_RS14455